Transport, Inner Membrane in an organism or community that the file does not name (part 2 of 2)
Subsystem of SRR9206405.asm1 (Gibbons-Lab/2021_microbiome_course_data), a genome-scale metabolic model of an organism or community that the file does not name. It holds 201 reactions and 78 genes.
The model file names no subsystems; reactions are grouped by the subsystem or pathway that their identifiers have in BiGG, VMH, KEGG or MetaCyc, so a group may be only a fragment of its pathway.

110. Magnesium transport in via proton symport (periplasm)
   H+ [periplasm] + Magnesium [periplasm] -> H+ [cytosol] + Magnesium [cytosol]
   Genes: k141_4_148

111. Passive diffusion
   M-Xylene [periplasm] <-> M-Xylene [cytosol]

112. Nitrogen exchange, diffusion (periplasm)
   Nitrogen [periplasm] <-> Nitrogen [cytosol]

113. Ammonia transport out via proton antiport
   H+ [periplasm] + Ammonium [cytosol] -> H+ [cytosol] + Ammonium [periplasm]
   Genes: k141_22_69

114. NMN permease (periplasm)
   NMN [periplasm] -> NMN [cytosol]
   Genes: k141_36_25

115. Phosphatidate transport via ABC system (n-C12:0, periplasm)
   ATP [cytosol] + H2O [cytosol] + 1,2-didodecanoyl-sn-glycerol 3-phosphate [cytosol] -> ADP [cytosol] + H+ [cytosol] + 1,2-didodecanoyl-sn-glycerol 3-phosphate [periplasm] + Phosphate [cytosol]
   Genes: k141_35_123

116. Phosphatidate transport via ABC system (n-C14:0, periplasm)
   ATP [cytosol] + H2O [cytosol] + 1,2-ditetradecanoyl-sn-glycerol 3-phosphate [cytosol] -> ADP [cytosol] + H+ [cytosol] + 1,2-ditetradecanoyl-sn-glycerol 3-phosphate [periplasm] + Phosphate [cytosol]
   Genes: k141_35_123

117. Phosphatidate transport via ABC system (n-C14:1, periplasm)
   ATP [cytosol] + H2O [cytosol] + 1,2-ditetradec-7-enoyl-sn-glycerol 3-phosphate [cytosol] -> ADP [cytosol] + H+ [cytosol] + 1,2-ditetradec-7-enoyl-sn-glycerol 3-phosphate [periplasm] + Phosphate [cytosol]
   Genes: k141_35_123

118. Phosphatidate transport via ABC system (n-C16:0, periplasm)
   ATP [cytosol] + H2O [cytosol] + 1,2-dihexadecanoyl-sn-glycerol 3-phosphate [cytosol] -> ADP [cytosol] + H+ [cytosol] + 1,2-dihexadecanoyl-sn-glycerol 3-phosphate [periplasm] + Phosphate [cytosol]
   Genes: k141_35_123

119. Phosphatidate transport via ABC system (n-C16:1, periplasm)
   ATP [cytosol] + H2O [cytosol] + 1,2-dihexadec-9-enoyl-sn-glycerol 3-phosphate [cytosol] -> ADP [cytosol] + H+ [cytosol] + 1,2-dihexadec-9-enoyl-sn-glycerol 3-phosphate [periplasm] + Phosphate [cytosol]
   Genes: k141_35_123

120. Phosphatidate transport via ABC system (n-C18:0, periplasm)
   ATP [cytosol] + H2O [cytosol] + 1,2-dioctadecanoyl-sn-glycerol 3-phosphate [cytosol] -> ADP [cytosol] + H+ [cytosol] + 1,2-dioctadecanoyl-sn-glycerol 3-phosphate [periplasm] + Phosphate [cytosol]
   Genes: k141_35_123

121. Phosphatidate transport via ABC system (n-C18:1, periplasm)
   ATP [cytosol] + H2O [cytosol] + 1,2-dioctadec-11-enoyl-sn-glycerol 3-phosphate [cytosol] -> ADP [cytosol] + H+ [cytosol] + 1,2-dioctadec-11-enoyl-sn-glycerol 3-phosphate [periplasm] + Phosphate [cytosol]
   Genes: k141_35_123

122. Phosphatidylethanolamine transport via ABC system (n-C12:0, periplasm)
   ATP [cytosol] + H2O [cytosol] + Phosphatidylethanolamine (didodecanoyl, n-C12:0) [cytosol] -> ADP [cytosol] + H+ [cytosol] + Phosphatidylethanolamine (didodecanoyl, n-C12:0) [periplasm] + Phosphate [cytosol]
   Genes: k141_35_123

123. Phosphatidylethanolamine transport via ABC system (n-C14:0, periplasm)
   ATP [cytosol] + H2O [cytosol] + Phosphatidylethanolamine (ditetradecanoyl, n-C14:0) [cytosol] -> ADP [cytosol] + H+ [cytosol] + Phosphatidylethanolamine (ditetradecanoyl, n-C14:0) [periplasm] + Phosphate [cytosol]
   Genes: k141_35_123

124. Phosphatidylethanolamine transport via ABC system (n-C14:1, periplasm)
   ATP [cytosol] + H2O [cytosol] + Phosphatidylethanolamine (ditetradec-7-enoyl, n-C14:1) [cytosol] -> ADP [cytosol] + H+ [cytosol] + Phosphatidylethanolamine (ditetradec-7-enoyl, n-C14:1) [periplasm] + Phosphate [cytosol]
   Genes: k141_35_123

125. Phosphatidylethanolamine transport via ABC system (n-C16:0, periplasm)
   ATP [cytosol] + H2O [cytosol] + Phosphatidylethanolamine (dihexadecanoyl, n-C16:0) [cytosol] -> ADP [cytosol] + H+ [cytosol] + Phosphatidylethanolamine (dihexadecanoyl, n-C16:0) [periplasm] + Phosphate [cytosol]
   Genes: k141_35_123

126. Phosphatidylethanolamine transport via ABC system (n-C16:1, periplasm)
   ATP [cytosol] + H2O [cytosol] + Phosphatidylethanolamine (dihexadec-9enoyl, n-C16:1) [cytosol] -> ADP [cytosol] + H+ [cytosol] + Phosphatidylethanolamine (dihexadec-9enoyl, n-C16:1) [periplasm] + Phosphate [cytosol]
   Genes: k141_35_123

127. Phosphatidylethanolamine transport via ABC system (n-C18:1, periplasm)
   ATP [cytosol] + H2O [cytosol] + Phosphatidylethanolamine (dioctadec-11-enoyl, n-C18:1) [cytosol] -> ADP [cytosol] + H+ [cytosol] + Phosphatidylethanolamine (dioctadec-11-enoyl, n-C18:1) [periplasm] + Phosphate [cytosol]
   Genes: k141_35_123

128. Phosphatidylglycerol transport via ABC system (n-C12:0, periplasm)
   ATP [cytosol] + H2O [cytosol] + Phosphatidylglycerol (didodecanoyl, n-C12:0) [cytosol] -> ADP [cytosol] + H+ [cytosol] + Phosphatidylglycerol (didodecanoyl, n-C12:0) [periplasm] + Phosphate [cytosol]
   Genes: k141_35_123

129. Phosphatidylglycerol transport via ABC system (n-C14:0, periplasm)
   ATP [cytosol] + H2O [cytosol] + Phosphatidylglycerol (ditetradecanoyl, n-C14:0) [cytosol] -> ADP [cytosol] + H+ [cytosol] + Phosphatidylglycerol (ditetradecanoyl, n-C14:0) [periplasm] + Phosphate [cytosol]
   Genes: k141_35_123

130. Phosphatidylglycerol transport via ABC system (n-C14:1, periplasm)
   ATP [cytosol] + H2O [cytosol] + Phosphatidylglycerol (ditetradec-7-enoyl, n-C14:1) [cytosol] -> ADP [cytosol] + H+ [cytosol] + Phosphatidylglycerol (ditetradec-7-enoyl, n-C14:1) [periplasm] + Phosphate [cytosol]
   Genes: k141_35_123

131. Phosphatidylglycerol transport via ABC system (n-C16:0, periplasm)
   ATP [cytosol] + H2O [cytosol] + Phosphatidylglycerol (dihexadecanoyl, n-C16:0) [cytosol] -> ADP [cytosol] + H+ [cytosol] + Phosphatidylglycerol (dihexadecanoyl, n-C16:0) [periplasm] + Phosphate [cytosol]
   Genes: k141_35_123

132. Phosphatidylglycerol transport via ABC system (n-C16:1, periplasm)
   ATP [cytosol] + H2O [cytosol] + Phosphatidylglycerol (dihexadec-9-enoyl, n-C16:1) [cytosol] -> ADP [cytosol] + H+ [cytosol] + Phosphatidylglycerol (dihexadec-9-enoyl, n-C16:1) [periplasm] + Phosphate [cytosol]
   Genes: k141_35_123

133. Phosphatidylglycerol transport via ABC system (n-C18:0, periplasm)
   ATP [cytosol] + H2O [cytosol] + Phosphatidylglycerol (dioctadecanoyl, n-C18:0) [cytosol] -> ADP [cytosol] + H+ [cytosol] + Phosphatidylglycerol (dioctadecanoyl, n-C18:0) [periplasm] + Phosphate [cytosol]
   Genes: k141_35_123

134. Phosphatidylglycerol transport via ABC system (n-C18:1, periplasm)
   ATP [cytosol] + H2O [cytosol] + Phosphatidylglycerol (dioctadec-11-enoyl, n-C18:1) [cytosol] -> ADP [cytosol] + H+ [cytosol] + Phosphatidylglycerol (dioctadec-11-enoyl, n-C18:1) [periplasm] + Phosphate [cytosol]
   Genes: k141_35_123

135. Phosphatidylglycerophosphate transport via ABC system (n-C12:0, periplasm)
   ATP [cytosol] + H2O [cytosol] + Phosphatidylglycerophosphate (didodecanoyl, n-C12:0) [cytosol] -> ADP [cytosol] + H+ [cytosol] + Phosphatidylglycerophosphate (didodecanoyl, n-C12:0) [periplasm] + Phosphate [cytosol]
   Genes: k141_35_123

136. Phosphatidylglycerophosphate transport via ABC system (n-C14:0, periplasm)
   ATP [cytosol] + H2O [cytosol] + Phosphatidylglycerophosphate (ditetradecanoyl, n-C14:0) [cytosol] -> ADP [cytosol] + H+ [cytosol] + Phosphatidylglycerophosphate (ditetradecanoyl, n-C14:0) [periplasm] + Phosphate [cytosol]
   Genes: k141_35_123

137. Phosphatidylglycerophosphate transport via ABC system (n-C14:1, periplasm)
   ATP [cytosol] + H2O [cytosol] + Phosphatidylglycerophosphate (ditetradec-7-enoyl, n-C14:1) [cytosol] -> ADP [cytosol] + H+ [cytosol] + Phosphatidylglycerophosphate (ditetradec-7-enoyl, n-C14:1) [periplasm] + Phosphate [cytosol]
   Genes: k141_35_123

138. Phosphatidylglycerophosphate transport via ABC system (n-C16:0, periplasm)
   ATP [cytosol] + H2O [cytosol] + Phosphatidylglycerophosphate (dihexadecanoyl, n-C16:0) [cytosol] -> ADP [cytosol] + H+ [cytosol] + Phosphatidylglycerophosphate (dihexadecanoyl, n-C16:0) [periplasm] + Phosphate [cytosol]
   Genes: k141_35_123

139. Phosphatidylglycerophosphate transport via ABC system (n-C16:1, periplasm)
   ATP [cytosol] + H2O [cytosol] + Phosphatidylglycerophosphate (dihexadec-9-enoyl, n-C16:1) [cytosol] -> ADP [cytosol] + H+ [cytosol] + Phosphatidylglycerophosphate (dihexadec-9-enoyl, n-C16:1) [periplasm] + Phosphate [cytosol]
   Genes: k141_35_123

140. Phosphatidylglycerophosphate transport via ABC system (n-C18:0, periplasm)
   ATP [cytosol] + H2O [cytosol] + Phosphatidylglycerophosphate (dioctadecanoyl, n-C18:0) [cytosol] -> ADP [cytosol] + H+ [cytosol] + Phosphatidylglycerophosphate (dioctadecanoyl, n-C18:0) [periplasm] + Phosphate [cytosol]
   Genes: k141_35_123

141. Phosphatidylglycerophosphate transport via ABC system (n-C18:1, periplasm)
   ATP [cytosol] + H2O [cytosol] + Phosphatidylglycerophosphate (dioctadec-11-enoyl, n-C18:1) [cytosol] -> ADP [cytosol] + H+ [cytosol] + Phosphatidylglycerophosphate (dioctadec-11-enoyl, n-C18:1) [periplasm] + Phosphate [cytosol]
   Genes: k141_35_123

142. Phosphate transport in via three Na+ symporter (periplasm)
   3 Sodium [periplasm] + Phosphate [periplasm] -> 3 Sodium [cytosol] + Phosphate [cytosol]
   Genes: k141_54_84

143. Inorganic diphosphatase (one proton translocation) (periplasm), EC 3.6.1.1
   H2O [cytosol] + Diphosphate [cytosol] -> H+ [periplasm] + 2 Phosphate [cytosol]
   Genes: k141_35_194

144. Pyrrolo quinoline quinone transport inner membrane
   Reduced pyrroloquinoline-quinone [cytosol] <-> Reduced pyrroloquinoline-quinone [periplasm]

145. Pyrrolo quinoline quinone transport inner membrane
   Pyrroloquinoline-quinone [cytosol] <-> Pyrroloquinoline-quinone [periplasm]

146. L-Prolinylglycine (Pro-Gly) transport via ABC system (periplasm)
   ATP [cytosol] + H2O [cytosol] + L-Prolinylglycine [periplasm] -> ADP [cytosol] + H+ [cytosol] + Phosphate [cytosol] + L-Prolinylglycine [cytosol]

147. L-proline transport via ABC system (periplasm)
   ATP [cytosol] + H2O [cytosol] + L-Proline [periplasm] -> ADP [cytosol] + H+ [cytosol] + Phosphate [cytosol] + L-Proline [cytosol]
   Genes: k141_53_35 or k141_70_7 or k141_76_57 or (k141_76_57 and k141_76_58)

148. Putrescine transport via ABC system (periplasm), EC 3.6.3.31
   ATP [cytosol] + H2O [cytosol] + Putrescine [periplasm] -> ADP [cytosol] + H+ [cytosol] + Phosphate [cytosol] + Putrescine [cytosol]
   Genes: k141_1_57 or k141_1_59 or (k141_1_57 and k141_1_59) or (k141_1_57 and k141_68_15) or (k141_1_58 and k141_1_59) or (k141_1_57 and k141_1_58 and k141_1_59) or (k141_1_57 and k141_1_58 and k141_35_187)

149. P methyltoluene passive diffusion
   P-methyltoluene [periplasm] -> P-methyltoluene [cytosol]

150. R 3 Hydroxyphenyl acid transport diffusion C50   periplasm
   3 Hydroxy 5 phenylpentanoic acic [periplasm] <-> 3 Hydroxy 5 phenylpentanoic acic [cytosol]

151. R 3 Hydroxyphenyl acid transport diffusion C60   periplasm
   3 Hydroxy 6 phenylhexanoic acid [periplasm] <-> 3 Hydroxy 6 phenylhexanoic acid [cytosol]

152. R 3 Hydroxyphenyl acid transport diffusion C70   periplasm
   3 Hydroxy 7 phenylheptanoic acid [periplasm] <-> 3 Hydroxy 7 phenylheptanoic acid [cytosol]

153. R 3 Hydroxyphenyl acid transport diffusion C80   periplasm
   3 Hydroxy 8 phenyloctanoic acid [periplasm] <-> 3 Hydroxy 8 phenyloctanoic acid [cytosol]

154. D-ribose transport via ABC system (periplasm), EC 3.6.3.17
   ATP [cytosol] + H2O [cytosol] + D-Ribose [periplasm] -> ADP [cytosol] + H+ [cytosol] + Phosphate [cytosol] + D-Ribose [cytosol]
   Genes: k141_1_30 or k141_63_60

155. L-rhamnose transport via proton symport (periplasm)
   H+ [periplasm] + L-Rhamnose [periplasm] -> H+ [cytosol] + L-Rhamnose [cytosol]
   Genes: k141_3_44

156. Salmochelin S4 transport via ABC system periplasm
   ATP [cytosol] + H2O [cytosol] + Salmochelin-S4 [cytosol] -> ADP [cytosol] + H+ [cytosol] + Phosphate [cytosol] + Salmochelin-S4 [periplasm]
   Genes: k141_35_123

157. Sulfite transport via ABC system (periplasm)
   ATP [cytosol] + H2O [cytosol] + Sulfite [periplasm] -> ADP [cytosol] + H+ [cytosol] + Phosphate [cytosol] + Sulfite [cytosol]
   Genes: k141_77_8

158. Sulfate transport via sodium symport
   Sodium [periplasm] + Sulfate [periplasm] -> Sodium [cytosol] + Sulfate [cytosol]
   Genes: k141_33_72

159. Spermidine transport via ABC system (periplasm), EC 3.6.3.31
   ATP [cytosol] + H2O [cytosol] + Spermidine [periplasm] -> ADP [cytosol] + H+ [cytosol] + Phosphate [cytosol] + Spermidine [cytosol]
   Genes: k141_1_59 or (k141_1_58 and k141_1_59) or (k141_1_57 and k141_1_58 and k141_1_59)

160. Sucrose transport via PEP:Pyr  (periplasm)
   Phosphoenolpyruvate [cytosol] + Sucrose [periplasm] -> Pyruvate [cytosol] + Sucrose 6-phosphate [cytosol]
   Genes: k141_9_26

161. D-tartrate transport via proton symport (3 H) (periplasm)
   3 H+ [periplasm] + D-tartrate [periplasm] -> 3 H+ [cytosol] + D-tartrate [cytosol]
   Genes: k141_55_13

162. Thymidine transport in via proton symport (periplasm)
   H+ [periplasm] + Thymidine [periplasm] -> H+ [cytosol] + Thymidine [cytosol]
   Genes: k141_20_136

163. L-threonine transport via ABC system (periplasm)
   ATP [cytosol] + H2O [cytosol] + L-Threonine [periplasm] -> ADP [cytosol] + H+ [cytosol] + Phosphate [cytosol] + L-Threonine [cytosol]
   Genes: k141_77_10 or (k141_1_30 and k141_77_10)

164. Trinitrotoluene transport via diffusion  periplasm to cytosol  irreversible
   2 4 6 Trinitrotoluene [periplasm] -> 2 4 6 Trinitrotoluene [cytosol]

165. Toluene transport via diffusion
   Toluene [periplasm] -> Toluene [cytosol]

166. Trehalose transport via PEP:Pyr PTS (periplasm), EC 2.7.1.69
   Phosphoenolpyruvate [cytosol] + Trehalose [periplasm] -> Pyruvate [cytosol] + Alpha,alpha'-Trehalose 6-phosphate [cytosol]
   Genes: k141_9_26

167. Tetracycline transport
   H+ [periplasm] + Tetracycline [periplasm] -> H+ [cytosol] + Tetracycline [cytosol]

168. Urea reversible transport via proton symport  2 H
   2 H+ [periplasm] + Urea [periplasm] -> 2 H+ [cytosol] + Urea [cytosol]
   Genes: k141_53_38

169. Urea transport via facilitate diffusion (periplasm)
   Urea [periplasm] <-> Urea [cytosol]

170. Uridine transport in via proton symport (periplasm)
   H+ [periplasm] + Uridine [periplasm] -> H+ [cytosol] + Uridine [cytosol]
   Genes: k141_20_136

171. L-valine transport via ABC system (periplasm)
   ATP [cytosol] + H2O [cytosol] + L-Valine [periplasm] -> ADP [cytosol] + H+ [cytosol] + Phosphate [cytosol] + L-Valine [cytosol]
   Genes: k141_70_7 or k141_77_10 or (k141_1_30 and k141_77_10) or (k141_53_35 and k141_77_10)

172. Xanthosine transport via proton symport (periplasm)
   H+ [periplasm] + Xanthosine [periplasm] -> H+ [cytosol] + Xanthosine [cytosol]
   Genes: k141_20_136

173. D-xylose transport in via proton symport (periplasm)
   H+ [periplasm] + D-Xylose [periplasm] -> H+ [cytosol] + D-Xylose [cytosol]
   Genes: k141_44_55 or k141_45_66 or k141_54_63

174. 4-hydroxybenzoate transport out via antiporter
   4-Hydroxybenzoate [cytosol] + H+ [periplasm] -> 4-Hydroxybenzoate [periplasm] + H+ [cytosol]
   Genes: k141_31_45

175. UHBZ1t LPAREN pp RPAREN
   4-Hydroxybenzoate [periplasm] + H+ [periplasm] -> 4-Hydroxybenzoate [cytosol] + H+ [cytosol]

176. Autoinducer-2 ABC transporter
   ATP [cytosol] + H2O [cytosol] + (2R,4S)-2-methyl-2,3,3,4-tetrahydroxytetrahydrofuran [periplasm] -> ADP [cytosol] + H+ [cytosol] + (2R,4S)-2-methyl-2,3,3,4-tetrahydroxytetrahydrofuran [cytosol] + Phosphate [cytosol]
   Genes: k141_1_30

177. Quorum signal AI-2 exporter
   (2R,4S)-2-methyl-2,3,3,4-tetrahydroxytetrahydrofuran [cytosol] -> (2R,4S)-2-methyl-2,3,3,4-tetrahydroxytetrahydrofuran [periplasm]

178. Arsenate reversible transport via symport (periplasm)
   Arsenate [periplasm] + H+ [periplasm] -> Arsenate [cytosol] + H+ [cytosol]
   Genes: k141_67_12

179. Arsenate transporter via sodium antiport (periplasm)
   Arsenate [cytosol] + Sodium [periplasm] -> Arsenate [periplasm] + Sodium [cytosol]

180. Cadmium (Cd+2) transport out via proton antiport (periplasm)
   Cadmium [cytosol] + H+ [periplasm] + Potassium [periplasm] -> Cadmium [periplasm] + H+ [cytosol] + Potassium [cytosol]
   Genes: k141_1_50 or (k141_1_49 and k141_1_50)

181. Ammonium transport out via K+ antiport (periplasm)
   Potassium [cytosol] + Ammonium [periplasm] -> Potassium [periplasm] + Ammonium [cytosol]
   Genes: k141_53_6

182. Cobalt transport out via proton antiporter (periplasm)
   Co2+ [cytosol] + H+ [periplasm] + Potassium [periplasm] -> Co2+ [periplasm] + H+ [cytosol] + Potassium [cytosol]
   Genes: k141_1_50 or (k141_1_49 and k141_1_50)

183. Iron(II) transport out via antiport (periplasm)
   Fe2+ [cytosol] + H+ [periplasm] + Potassium [periplasm] -> Fe2+ [periplasm] + H+ [cytosol] + Potassium [cytosol]
   Genes: k141_1_50 or (k141_1_49 and k141_1_50)

184. Iron (II) transport via ABC system (GTP) (periplasm)
   Fe2+ [periplasm] + GTP [cytosol] + H2O [cytosol] -> Fe2+ [cytosol] + GDP [cytosol] + H+ [cytosol] + Phosphate [cytosol]
   Genes: k141_33_82

185. H+/K+ gastric/non-gastric P-ATPase and ABC ATPase (periplasm), EC 3.6.3.10, 3.6.3.12
   ATP [cytosol] + H2O [cytosol] + Potassium [periplasm] -> ADP [cytosol] + H+ [periplasm] + Potassium [cytosol] + Phosphate [cytosol]
   Genes: k141_36_54 and k141_36_55 and k141_36_56

186. Nickel transport out via antiport (periplasm)
   H+ [periplasm] + Potassium [periplasm] + Nickel [cytosol] -> H+ [cytosol] + Potassium [cytosol] + Nickel [periplasm]
   Genes: k141_1_50 or (k141_1_49 and k141_1_50)

187. Zinc transport out via antiport (periplasm)
   H+ [periplasm] + Potassium [periplasm] + Zinc [cytosol] -> H+ [cytosol] + Potassium [cytosol] + Zinc [periplasm]
   Genes: k141_1_50 or (k141_1_49 and k141_1_50)

188. D-carnitine transport via ABC system (periplasm)
   ATP [cytosol] + D-Carnitine [periplasm] + H2O [cytosol] -> ADP [cytosol] + D-Carnitine [cytosol] + H+ [cytosol] + Phosphate [cytosol]
   Genes: k141_76_57 and k141_76_58

189. L-carnitine/D-carnitine antiporter (periplasm)
   D-Carnitine [cytosol] + L-Carnitine [periplasm] -> D-Carnitine [periplasm] + L-Carnitine [cytosol]

190. Chromate transport via ABC system (periplasm)
   ATP [cytosol] + Chromate [periplasm] + H2O [cytosol] -> ADP [cytosol] + Chromate [cytosol] + H+ [cytosol] + Phosphate [cytosol]
   Genes: k141_77_8

191. Chromate transport out via proton antiport (cytoplasm to periplasm)
   Chromate [cytosol] + H+ [periplasm] -> Chromate [periplasm] + H+ [cytosol]
   Genes: k141_76_70 and k141_9_59

192. L-cysteine export via ABC system (cytoplasm to periplasm), EC 3.6.3.21
   ATP [cytosol] + L-Cysteine [cytosol] + H2O [cytosol] -> ADP [cytosol] + L-Cysteine [periplasm] + H+ [cytosol] + Phosphate [cytosol]
   Genes: k141_22_305 or k141_35_123 or k141_63_17 or (k141_63_17 and k141_64_32)

193. L-cysteine uptake via ABC system (periplasm), EC 3.6.3.21
   ATP [cytosol] + L-Cysteine [periplasm] + H2O [cytosol] -> ADP [cytosol] + L-Cysteine [cytosol] + H+ [cytosol] + Phosphate [cytosol]
   Genes: k141_71_37

194. Glycine betaine transport via ABC system (periplasm)
   ATP [cytosol] + Glycine betaine [periplasm] + H2O [cytosol] -> ADP [cytosol] + Glycine betaine [cytosol] + H+ [cytosol] + Phosphate [cytosol]
   Genes: k141_76_57 or (k141_76_57 and k141_76_58) or (k141_76_57 and k141_76_58 and k141_76_59)

195. Glycine betaine transport via proton antiport (periplasm)
   Glycine betaine [cytosol] + H+ [periplasm] -> Glycine betaine [periplasm] + H+ [cytosol]

196. L-lysine transport via ABC system (periplasm), EC 3.6.3.21
   ATP [cytosol] + H2O [cytosol] + L-Lysine [periplasm] -> ADP [cytosol] + H+ [cytosol] + L-Lysine [cytosol] + Phosphate [cytosol]
   Genes: k141_22_321 and k141_70_7

197. L-lysine transport out via proton antiport (cytoplasm to periplasm)
   H+ [periplasm] + L-Lysine [cytosol] -> H+ [cytosol] + L-Lysine [periplasm]
   Genes: k141_54_253

198. Manganese transport in via permease (no H+)
   Manganese [cytosol] -> Manganese [periplasm]
   Genes: k141_31_6

199. Manganese (Mn+2) transport in via proton symport (periplasm)
   H+ [periplasm] + Manganese [periplasm] -> H+ [cytosol] + Manganese [cytosol]
   Genes: k141_8_110 or k141_9_50

200. Protoheme transport via ABC system  periplasm to cytosol
   ATP [cytosol] + H2O [cytosol] + Protoheme [periplasm] -> ADP [cytosol] + H+ [cytosol] + Protoheme [cytosol] + Phosphate [cytosol]
   Genes: k141_20_243 and k141_22_31

201. Protoheme transport via ABC system (periplasm), EC 3.6.3.41
   ATP [cytosol] + H2O [cytosol] + Protoheme [cytosol] -> ADP [cytosol] + H+ [cytosol] + Protoheme [periplasm] + Phosphate [cytosol]
   Genes: k141_46_10